modelKMX_Humantransferin (edkerk/pcSecYeastSpecies): Reactions with no subsystem (part 6 of 106)
Organism: an organism or community that the file does not name
17128 reactions and 738 genes.

1083. choline[c]+NAD[c]<=>betaine aldehyde[c]+H+[c]+NADH[c]
   H+ + NADH + betaine aldehyde => NAD + choline  (cytoplasm)
   Genes: KLMA_40220

1084. choline[c]+NAD[c]<=>betaine aldehyde[c]+H+[c]+NADH[c]
   NAD + choline => H+ + NADH + betaine aldehyde  (cytoplasm)
   Genes: KLMA_80306

1085. choline[c]+NAD[c]<=>betaine aldehyde[c]+H+[c]+NADH[c]
   H+ + NADH + betaine aldehyde => NAD + choline  (cytoplasm)
   Genes: KLMA_80306

1086. choline[c]+NAD[c]<=>betaine aldehyde[c]+H+[c]+NADH[c]
   NAD + choline => H+ + NADH + betaine aldehyde  (cytoplasm)
   Genes: KLMA_20158

1087. choline[c]+NAD[c]<=>betaine aldehyde[c]+H+[c]+NADH[c]
   H+ + NADH + betaine aldehyde => NAD + choline  (cytoplasm)
   Genes: KLMA_20158

1088. choline[c]+NAD[c]<=>betaine aldehyde[c]+H+[c]+NADH[c]
   NAD + choline => H+ + NADH + betaine aldehyde  (cytoplasm)
   Genes: KLMA_20005

1089. choline[c]+NAD[c]<=>betaine aldehyde[c]+H+[c]+NADH[c]
   H+ + NADH + betaine aldehyde => NAD + choline  (cytoplasm)
   Genes: KLMA_20005

1090. choline[c]+NAD[c]<=>betaine aldehyde[c]+H+[c]+NADH[c]
   NAD + choline => H+ + NADH + betaine aldehyde  (cytoplasm)
   Genes: KLMA_50315

1091. choline[c]+NAD[c]<=>betaine aldehyde[c]+H+[c]+NADH[c]
   H+ + NADH + betaine aldehyde => NAD + choline  (cytoplasm)
   Genes: KLMA_50315

1092. choline[c]+NAD[c]<=>betaine aldehyde[c]+H+[c]+NADH[c]
   NAD + choline => H+ + NADH + betaine aldehyde  (cytoplasm)
   Genes: KLMA_40624

1093. choline[c]+NAD[c]<=>betaine aldehyde[c]+H+[c]+NADH[c]
   H+ + NADH + betaine aldehyde => NAD + choline  (cytoplasm)
   Genes: KLMA_40624

1094. choline[c]+NADP(+)[c]<=>betaine aldehyde[c]+H+[c]+NADPH[c]
   NADP(+) + choline => H+ + NADPH + betaine aldehyde  (cytoplasm)
   Genes: KLMA_40102

1095. choline[c]+NADP(+)[c]<=>betaine aldehyde[c]+H+[c]+NADPH[c]
   H+ + NADPH + betaine aldehyde => NADP(+) + choline  (cytoplasm)
   Genes: KLMA_40102

1096. choline[c]+NADP(+)[c]<=>betaine aldehyde[c]+H+[c]+NADPH[c]
   NADP(+) + choline => H+ + NADPH + betaine aldehyde  (cytoplasm)
   Genes: KLMA_40220

1097. choline[c]+NADP(+)[c]<=>betaine aldehyde[c]+H+[c]+NADPH[c]
   H+ + NADPH + betaine aldehyde => NADP(+) + choline  (cytoplasm)
   Genes: KLMA_40220

1098. choline[c]+NADP(+)[c]<=>betaine aldehyde[c]+H+[c]+NADPH[c]
   NADP(+) + choline => H+ + NADPH + betaine aldehyde  (cytoplasm)
   Genes: KLMA_80306

1099. choline[c]+NADP(+)[c]<=>betaine aldehyde[c]+H+[c]+NADPH[c]
   H+ + NADPH + betaine aldehyde => NADP(+) + choline  (cytoplasm)
   Genes: KLMA_80306

1100. choline[c]+NADP(+)[c]<=>betaine aldehyde[c]+H+[c]+NADPH[c]
   NADP(+) + choline => H+ + NADPH + betaine aldehyde  (cytoplasm)
   Genes: KLMA_20158

1101. choline[c]+NADP(+)[c]<=>betaine aldehyde[c]+H+[c]+NADPH[c]
   H+ + NADPH + betaine aldehyde => NADP(+) + choline  (cytoplasm)
   Genes: KLMA_20158

1102. choline[c]+NADP(+)[c]<=>betaine aldehyde[c]+H+[c]+NADPH[c]
   NADP(+) + choline => H+ + NADPH + betaine aldehyde  (cytoplasm)
   Genes: KLMA_20005

1103. choline[c]+NADP(+)[c]<=>betaine aldehyde[c]+H+[c]+NADPH[c]
   H+ + NADPH + betaine aldehyde => NADP(+) + choline  (cytoplasm)
   Genes: KLMA_20005

1104. choline[c]+NADP(+)[c]<=>betaine aldehyde[c]+H+[c]+NADPH[c]
   NADP(+) + choline => H+ + NADPH + betaine aldehyde  (cytoplasm)
   Genes: KLMA_50315

1105. choline[c]+NADP(+)[c]<=>betaine aldehyde[c]+H+[c]+NADPH[c]
   H+ + NADPH + betaine aldehyde => NADP(+) + choline  (cytoplasm)
   Genes: KLMA_50315

1106. choline[c]+NADP(+)[c]<=>betaine aldehyde[c]+H+[c]+NADPH[c]
   NADP(+) + choline => H+ + NADPH + betaine aldehyde  (cytoplasm)
   Genes: KLMA_40624

1107. choline[c]+NADP(+)[c]<=>betaine aldehyde[c]+H+[c]+NADPH[c]
   H+ + NADPH + betaine aldehyde => NADP(+) + choline  (cytoplasm)
   Genes: KLMA_40624

1108. (3R)-3-Hydroxyhexanoyl-[acyl-carrier-protein]:NADP+ oxidoreductase
   NADP(+) + (R)-3-hydroxyhexanoyl-[acp] => H+ + NADPH + 3-oxohexanoyl-[acp]  (cytoplasm)
   Genes: KLMA_40526

1109. (3R)-3-Hydroxyhexanoyl-[acyl-carrier-protein]:NADP+ oxidoreductase
   H+ + NADPH + 3-oxohexanoyl-[acp] => NADP(+) + (R)-3-hydroxyhexanoyl-[acp]  (cytoplasm)
   Genes: KLMA_40526

1110. (3R)-3-Hydroxyhexanoyl-[acyl-carrier-protein]:NADP+ oxidoreductase
   NADP(+) + (R)-3-hydroxyhexanoyl-[acp] => H+ + NADPH + 3-oxohexanoyl-[acp]  (cytoplasm)
   Genes: KLMA_70219

1111. (3R)-3-Hydroxyhexanoyl-[acyl-carrier-protein]:NADP+ oxidoreductase
   H+ + NADPH + 3-oxohexanoyl-[acp] => NADP(+) + (R)-3-hydroxyhexanoyl-[acp]  (cytoplasm)
   Genes: KLMA_70219

1112. Hexanoyl-[acyl-carrier protein]:oxoacyl- and enoyl-reducing and thioester-hydrolysing)
   NADP(+) + hexanoyl-[acp] => H+ + NADPH + trans-hex-2-enoyl-[acp]  (cytoplasm)
   Genes: KLMA_60271

1113. (3R)-3-Hydroxybutanoyl-[acyl-carrier-protein] hydro-lyase
   H2O + trans-hex-2-enoyl-[acp] => (R)-3-hydroxyhexanoyl-[acp]  (cytoplasm)
   Genes: KLMA_40526

1114. (3R)-3-Hydroxybutanoyl-[acyl-carrier-protein] hydro-lyase
   (R)-3-hydroxyhexanoyl-[acp] => H2O + trans-hex-2-enoyl-[acp]  (cytoplasm)
   Genes: KLMA_40526

1115. (3R)-3-Hydroxybutanoyl-[acyl-carrier-protein] hydro-lyase
   H2O + trans-hex-2-enoyl-[acp] => (R)-3-hydroxyhexanoyl-[acp]  (cytoplasm)
   Genes: KLMA_70219

1116. (3R)-3-Hydroxybutanoyl-[acyl-carrier-protein] hydro-lyase
   (R)-3-hydroxyhexanoyl-[acp] => H2O + trans-hex-2-enoyl-[acp]  (cytoplasm)
   Genes: KLMA_70219

1117. Hexanoyl-[acyl-carrier protein]:malonyl-CoA C-acyltransferase(decarboxylating, oxoacyl- and enoyl-reducing)
   H+ + NADH + trans-hex-2-enoyl-[acp] => NAD + hexanoyl-[acp]  (cytoplasm)
   Genes: KLMA_40526

1118. Hexanoyl-[acyl-carrier protein]:malonyl-CoA C-acyltransferase(decarboxylating, oxoacyl- and enoyl-reducing)
   NAD + hexanoyl-[acp] => H+ + NADH + trans-hex-2-enoyl-[acp]  (cytoplasm)
   Genes: KLMA_40526

1119. Hexanoyl-[acyl-carrier protein]:malonyl-CoA C-acyltransferase(decarboxylating, oxoacyl- and enoyl-reducing)
   H+ + NADH + trans-hex-2-enoyl-[acp] => NAD + hexanoyl-[acp]  (cytoplasm)
   Genes: KLMA_70219

1120. Hexanoyl-[acyl-carrier protein]:malonyl-CoA C-acyltransferase(decarboxylating, oxoacyl- and enoyl-reducing)
   NAD + hexanoyl-[acp] => H+ + NADH + trans-hex-2-enoyl-[acp]  (cytoplasm)
   Genes: KLMA_70219

1121. Hexanoyl-[acyl-carrier protein]:oxoacyl- and enoyl-reducing and thioester-hydrolysing)
   H+ + NADPH + trans-hex-2-enoyl-[acp] => NADP(+) + hexanoyl-[acp]  (cytoplasm)
   Genes: KLMA_60271

1122. Octanoyl-[acyl-carrier protein]:malonyl-CoA C-acyltransferase(decarboxylating, oxoacyl- and enoyl-reducing and thioester-hydrolysing)
   NADP(+) + octanoyl-ACP => H+ + NADPH + trans-oct-2-enoyl-[acp]  (cytoplasm)
   Genes: KLMA_60271

1123. (3R)-3-Hydroxybutanoyl-[acyl-carrier-protein] hydro-lyase;
   H2O + trans-oct-2-enoyl-[acp] => (3R)-3-hydroxyoctanoyl-[acp]  (cytoplasm)
   Genes: KLMA_40526

1124. (3R)-3-Hydroxybutanoyl-[acyl-carrier-protein] hydro-lyase;
   (3R)-3-hydroxyoctanoyl-[acp] => H2O + trans-oct-2-enoyl-[acp]  (cytoplasm)
   Genes: KLMA_40526

1125. (3R)-3-Hydroxybutanoyl-[acyl-carrier-protein] hydro-lyase;
   H2O + trans-oct-2-enoyl-[acp] => (3R)-3-hydroxyoctanoyl-[acp]  (cytoplasm)
   Genes: KLMA_70219

1126. (3R)-3-Hydroxybutanoyl-[acyl-carrier-protein] hydro-lyase;
   (3R)-3-hydroxyoctanoyl-[acp] => H2O + trans-oct-2-enoyl-[acp]  (cytoplasm)
   Genes: KLMA_70219

1127. Octanoyl-[acyl-carrier protein]:malonyl-CoA C-acyltransferase(decarboxylating, oxoacyl- and enoyl-reducing)
   H+ + NADH + trans-oct-2-enoyl-[acp] => NAD + octanoyl-ACP  (cytoplasm)
   Genes: KLMA_40526

1128. Octanoyl-[acyl-carrier protein]:malonyl-CoA C-acyltransferase(decarboxylating, oxoacyl- and enoyl-reducing)
   NAD + octanoyl-ACP => H+ + NADH + trans-oct-2-enoyl-[acp]  (cytoplasm)
   Genes: KLMA_40526

1129. Octanoyl-[acyl-carrier protein]:malonyl-CoA C-acyltransferase(decarboxylating, oxoacyl- and enoyl-reducing)
   H+ + NADH + trans-oct-2-enoyl-[acp] => NAD + octanoyl-ACP  (cytoplasm)
   Genes: KLMA_70219

1130. Octanoyl-[acyl-carrier protein]:malonyl-CoA C-acyltransferase(decarboxylating, oxoacyl- and enoyl-reducing)
   NAD + octanoyl-ACP => H+ + NADH + trans-oct-2-enoyl-[acp]  (cytoplasm)
   Genes: KLMA_70219

1131. Octanoyl-[acyl-carrier protein]:malonyl-CoA C-acyltransferase(decarboxylating, oxoacyl- and enoyl-reducing and thioester-hydrolysing)
   H+ + NADPH + trans-oct-2-enoyl-[acp] => NADP(+) + octanoyl-ACP  (cytoplasm)
   Genes: KLMA_60271

1132. Decanoyl-[acyl-carrier protein]:malonyl-CoA C-acyltransferase(decarboxylating, oxoacyl- and enoyl-reducing and thioester-hydrolysing)
   NADP(+) + decanoyl-[acp] => H+ + NADPH + trans-dec-2-enoyl-[acp]  (cytoplasm)
   Genes: KLMA_60271

1133. (3R)-3-Hydroxybutanoyl-[acyl-carrier-protein] hydro-lyase
   H2O + trans-dec-2-enoyl-[acp] => (3R)-3-hydroxydecanoyl-[acp]  (cytoplasm)
   Genes: KLMA_40526

1134. (3R)-3-Hydroxybutanoyl-[acyl-carrier-protein] hydro-lyase
   (3R)-3-hydroxydecanoyl-[acp] => H2O + trans-dec-2-enoyl-[acp]  (cytoplasm)
   Genes: KLMA_40526

1135. (3R)-3-Hydroxybutanoyl-[acyl-carrier-protein] hydro-lyase
   H2O + trans-dec-2-enoyl-[acp] => (3R)-3-hydroxydecanoyl-[acp]  (cytoplasm)
   Genes: KLMA_70219

1136. (3R)-3-Hydroxybutanoyl-[acyl-carrier-protein] hydro-lyase
   (3R)-3-hydroxydecanoyl-[acp] => H2O + trans-dec-2-enoyl-[acp]  (cytoplasm)
   Genes: KLMA_70219

1137. Decanoyl-[acyl-carrier protein]:malonyl-CoA C-acyltransferase(decarboxylating, oxoacyl- and enoyl-reducing)
   H+ + NADH + trans-dec-2-enoyl-[acp] => NAD + decanoyl-[acp]  (cytoplasm)
   Genes: KLMA_40526

1138. Decanoyl-[acyl-carrier protein]:malonyl-CoA C-acyltransferase(decarboxylating, oxoacyl- and enoyl-reducing)
   NAD + decanoyl-[acp] => H+ + NADH + trans-dec-2-enoyl-[acp]  (cytoplasm)
   Genes: KLMA_40526

1139. Decanoyl-[acyl-carrier protein]:malonyl-CoA C-acyltransferase(decarboxylating, oxoacyl- and enoyl-reducing)
   H+ + NADH + trans-dec-2-enoyl-[acp] => NAD + decanoyl-[acp]  (cytoplasm)
   Genes: KLMA_70219

1140. Decanoyl-[acyl-carrier protein]:malonyl-CoA C-acyltransferase(decarboxylating, oxoacyl- and enoyl-reducing)
   NAD + decanoyl-[acp] => H+ + NADH + trans-dec-2-enoyl-[acp]  (cytoplasm)
   Genes: KLMA_70219

1141. Decanoyl-[acyl-carrier protein]:malonyl-CoA C-acyltransferase(decarboxylating, oxoacyl- and enoyl-reducing and thioester-hydrolysing)
   H+ + NADPH + trans-dec-2-enoyl-[acp] => NADP(+) + decanoyl-[acp]  (cytoplasm)
   Genes: KLMA_60271

1142. (3R)-3-Hydroxydodecanoyl-[acyl-carrier-protein]:NADP+ oxidoreductase
   NADP(+) + (R)-3-hydroxydodecanoyl-[acp] => H+ + NADPH + 3-oxododecanoyl-[acp]  (cytoplasm)
   Genes: KLMA_40526

1143. (3R)-3-Hydroxydodecanoyl-[acyl-carrier-protein]:NADP+ oxidoreductase
   H+ + NADPH + 3-oxododecanoyl-[acp] => NADP(+) + (R)-3-hydroxydodecanoyl-[acp]  (cytoplasm)
   Genes: KLMA_40526

1144. (3R)-3-Hydroxydodecanoyl-[acyl-carrier-protein]:NADP+ oxidoreductase
   NADP(+) + (R)-3-hydroxydodecanoyl-[acp] => H+ + NADPH + 3-oxododecanoyl-[acp]  (cytoplasm)
   Genes: KLMA_70219

1145. (3R)-3-Hydroxydodecanoyl-[acyl-carrier-protein]:NADP+ oxidoreductase
   H+ + NADPH + 3-oxododecanoyl-[acp] => NADP(+) + (R)-3-hydroxydodecanoyl-[acp]  (cytoplasm)
   Genes: KLMA_70219

1146. Tetradecanoyl-[acyl-carrier protein]:malonyl-CoA C-acyltransferase(decarboxylating, oxoacyl- and enoyl-reducing and thioester-hydrolysing)
   NADP(+) + tetradecanoyl-[acp] => H+ + NADPH + trans-tetradec-2-enoyl-[acp]  (cytoplasm)
   Genes: KLMA_60271

1147. (3R)-3-Hydroxypalmitoyl-[acyl-carrier-protein] hydro-lyase
   H2O + trans-tetradec-2-enoyl-[acp] => (3R)-3-hydroxytetradecanoyl-[acp]  (cytoplasm)
   Genes: KLMA_40526

1148. (3R)-3-Hydroxypalmitoyl-[acyl-carrier-protein] hydro-lyase
   (3R)-3-hydroxytetradecanoyl-[acp] => H2O + trans-tetradec-2-enoyl-[acp]  (cytoplasm)
   Genes: KLMA_40526

1149. (3R)-3-Hydroxypalmitoyl-[acyl-carrier-protein] hydro-lyase
   H2O + trans-tetradec-2-enoyl-[acp] => (3R)-3-hydroxytetradecanoyl-[acp]  (cytoplasm)
   Genes: KLMA_70219

1150. (3R)-3-Hydroxypalmitoyl-[acyl-carrier-protein] hydro-lyase
   (3R)-3-hydroxytetradecanoyl-[acp] => H2O + trans-tetradec-2-enoyl-[acp]  (cytoplasm)
   Genes: KLMA_70219

1151. Tetradecanoyl-[acyl-carrier protein]:malonyl-CoA C-acyltransferase(decarboxylating, oxoacyl- and enoyl-reducing)
   H+ + NADH + trans-tetradec-2-enoyl-[acp] => NAD + tetradecanoyl-[acp]  (cytoplasm)
   Genes: KLMA_40526

1152. Tetradecanoyl-[acyl-carrier protein]:malonyl-CoA C-acyltransferase(decarboxylating, oxoacyl- and enoyl-reducing)
   NAD + tetradecanoyl-[acp] => H+ + NADH + trans-tetradec-2-enoyl-[acp]  (cytoplasm)
   Genes: KLMA_40526

1153. Tetradecanoyl-[acyl-carrier protein]:malonyl-CoA C-acyltransferase(decarboxylating, oxoacyl- and enoyl-reducing)
   H+ + NADH + trans-tetradec-2-enoyl-[acp] => NAD + tetradecanoyl-[acp]  (cytoplasm)
   Genes: KLMA_70219

1154. Tetradecanoyl-[acyl-carrier protein]:malonyl-CoA C-acyltransferase(decarboxylating, oxoacyl- and enoyl-reducing)
   NAD + tetradecanoyl-[acp] => H+ + NADH + trans-tetradec-2-enoyl-[acp]  (cytoplasm)
   Genes: KLMA_70219

1155. Tetradecanoyl-[acyl-carrier protein]:malonyl-CoA C-acyltransferase(decarboxylating, oxoacyl- and enoyl-reducing and thioester-hydrolysing)
   H+ + NADPH + trans-tetradec-2-enoyl-[acp] => NADP(+) + tetradecanoyl-[acp]  (cytoplasm)
   Genes: KLMA_60271

1156. Hexadecanoyl-[acyl-carrier protein:malonyl-CoA C-acyltransferase(decarboxylating, oxoacyl- and enoyl-reducing and thioester-hydrolysing)
   NADP(+) + hexadecanoyl-[acp] => H+ + NADPH + trans-hexadec-2-enoyl-[acp]  (cytoplasm)
   Genes: KLMA_60271

1157. (3R)-3-Hydroxypalmitoyl-[acyl-carrier-protein] hydro-lyase
   H2O + trans-hexadec-2-enoyl-[acp] => (3R)-3-hydroxypalmitoyl-[acp]  (cytoplasm)
   Genes: KLMA_40526

1158. (3R)-3-Hydroxypalmitoyl-[acyl-carrier-protein] hydro-lyase
   (3R)-3-hydroxypalmitoyl-[acp] => H2O + trans-hexadec-2-enoyl-[acp]  (cytoplasm)
   Genes: KLMA_40526

1159. (3R)-3-Hydroxypalmitoyl-[acyl-carrier-protein] hydro-lyase
   H2O + trans-hexadec-2-enoyl-[acp] => (3R)-3-hydroxypalmitoyl-[acp]  (cytoplasm)
   Genes: KLMA_70219

1160. (3R)-3-Hydroxypalmitoyl-[acyl-carrier-protein] hydro-lyase
   (3R)-3-hydroxypalmitoyl-[acp] => H2O + trans-hexadec-2-enoyl-[acp]  (cytoplasm)
   Genes: KLMA_70219

1161. Hexadecanoyl-[acyl-carrier protein]:malonyl-CoA C-acyltransferase(decarboxylating, oxoacyl- and enoyl-reducing)
   H+ + NADH + trans-hexadec-2-enoyl-[acp] => NAD + hexadecanoyl-[acp]  (cytoplasm)
   Genes: KLMA_40526

1162. Oleoyl-[acyl-carrier protein] hydrolase
   H2O + hexadecanoyl-[acp] => H+ + palmitate + ACP1  (cytoplasm)
   Genes: KLMA_40526

1163. Palmitate:CoA ligase (AMP-forming)
   ATP + CoA + palmitate => AMP + diphosphate + palmitoyl-CoA  (cytoplasm)
   Genes: KLMA_30088

1164. Palmitoyl-CoA:oxygen 2-oxidoreductase
   H+ + FAD + palmitoyl-CoA => FADH2 + hexadec-2-enoyl-CoA  (cytoplasm)
   Genes: KLMA_60029

1165. hexadecanoyl-CoA:NADP+ trans-2-oxidoreductase;
   H+ + NADPH + hexadec-2-enoyl-CoA => NADP(+) + palmitoyl-CoA  (cytoplasm)
   Genes: KLMA_60271

1166. hexadecanoyl-CoA:NADP+ trans-2-oxidoreductase;
   NADP(+) + palmitoyl-CoA => H+ + NADPH + hexadec-2-enoyl-CoA  (cytoplasm)
   Genes: KLMA_60271

1167. (S)-3-Hydroxyhexadecanoyl-CoA hydro-lyase
   H2O + hexadec-2-enoyl-CoA => (S)-3-hydroxypalmitoyl-CoA  (cytoplasm)
   Genes: KLMA_70426

1168. (S)-3-Hydroxyhexadecanoyl-CoA:NAD+ oxidoreductase
   NAD + (S)-3-hydroxypalmitoyl-CoA => H+ + NADH + 3-oxopalmitoyl-CoA  (cytoplasm)
   Genes: KLMA_70426

1169. myristoyl-CoA:acetylCoA C-myristoyltransferase
   CoA + 3-oxopalmitoyl-CoA => acetyl-CoA + myristoyl-CoA  (cytoplasm)
   Genes: KLMA_20220

1170. Acetyl-CoA hydrolase
   acetyl-CoA + H2O => H+ + acetate + CoA  (cytoplasm)
   Genes: KLMA_20042

1171. Acetyl-CoA:acetyl-CoA C-acetyltransferase
   2 acetyl-CoA => CoA + acetoacetyl-CoA  (cytoplasm)
   Genes: KLMA_60383

1172. Acetyl-CoA:acetyl-CoA C-acetyltransferase
   CoA + acetoacetyl-CoA => 2 acetyl-CoA  (cytoplasm)
   Genes: KLMA_60383

1173. acetyl-CoA:[acyl-carrier-protein] S-acetyltransferase
   acetyl-CoA + ACP1 => CoA + acetyl-ACP  (cytoplasm)
   Genes: KLMA_40526

1174. Acyl-[acyl-carrier-protein]:malonyl-[acyl-carrier-protein] C-acyltransferase (decarboxylating)
   acetyl-ACP + carboxyacetyl-ACP => CO2 + ACP1 + acetoacetyl-[acp]  (cytoplasm)
   Genes: KLMA_70184

1175. acetyl-CoA:[acyl-carrier-protein] S-acetyltransferase
   acetyl-CoA + ACP1 => CoA + acetyl-ACP  (cytoplasm)
   Genes: KLMA_70219

1176. Malonyl-CoA:[acyl-carrier-protein] S-malonyltransferase
   H+ + ACP1 + malonyl-CoA => CoA + carboxyacetyl-ACP  (cytoplasm)
   Genes: KLMA_40526

1177. Malonyl-CoA:[acyl-carrier-protein] S-malonyltransferase
   CoA + carboxyacetyl-ACP => H+ + ACP1 + malonyl-CoA  (cytoplasm)
   Genes: KLMA_40526

1178. Malonyl-CoA:[acyl-carrier-protein] S-malonyltransferase
   H+ + ACP1 + malonyl-CoA => CoA + carboxyacetyl-ACP  (cytoplasm)
   Genes: KLMA_70219

1179. Malonyl-CoA:[acyl-carrier-protein] S-malonyltransferase
   CoA + carboxyacetyl-ACP => H+ + ACP1 + malonyl-CoA  (cytoplasm)
   Genes: KLMA_70219

1180. Malonyl-CoA:[acyl-carrier-protein] S-malonyltransferase
   H+ + ACP1 + malonyl-CoA => CoA + carboxyacetyl-ACP  (cytoplasm)
   Genes: KLMA_20796

1181. Malonyl-CoA:[acyl-carrier-protein] S-malonyltransferase
   CoA + carboxyacetyl-ACP => H+ + ACP1 + malonyl-CoA  (cytoplasm)
   Genes: KLMA_20796

1182. Acetyl-CoA:carbon-dioxide ligase (ADP-forming)
   malonyl-CoA + holo-[carboxylase] => acetyl-CoA + carboxybiotin-carboxyl-carrier protein  (cytoplasm)
   Genes: KLMA_60469

1183. Acetyl-CoA:carbon-dioxide ligase (ADP-forming)
   acetyl-CoA + carboxybiotin-carboxyl-carrier protein => malonyl-CoA + holo-[carboxylase]  (cytoplasm)
   Genes: KLMA_60469

1184. biotin-carboxyl-carrier-protein:carbon-dioxide ligase (ADP-forming)
   ATP + bicarbonate + holo-[carboxylase] => H+ + ADP + phosphate + carboxybiotin-carboxyl-carrier protein  (cytoplasm)
   Genes: KLMA_60469

1185. biotin-carboxyl-carrier-protein:carbon-dioxide ligase (ADP-forming)
   H+ + ADP + phosphate + carboxybiotin-carboxyl-carrier protein => ATP + bicarbonate + holo-[carboxylase]  (cytoplasm)
   Genes: KLMA_60469

1186. hydrogen-carbonate:L-glutamine amido-ligase (ADP-forming, carbamate-phosphorylating)
   2 ATP + H2O + bicarbonate + L-glutamine => 2 H+ + 2 ADP + phosphate + L-glutamate + carbamoyl phosphate  (cytoplasm)
   Genes: KLMA_60286 and KLMA_80178

1187. carbamoyl-phosphate:L-aspartate carbamoyltransferase
   L-aspartate + carbamoyl phosphate => H+ + phosphate + N-carbamoyl-L-aspartate  (cytoplasm)
   Genes: KLMA_60286

1188. (S)-dihydroorotate amidohydrolase
   H+ + N-carbamoyl-L-aspartate => H2O + (S)-dihydroorotate  (cytoplasm)
   Genes: KLMA_60286

1189. (S)-dihydroorotate amidohydrolase
   H2O + (S)-dihydroorotate => H+ + N-carbamoyl-L-aspartate  (cytoplasm)
   Genes: KLMA_60286

1190. (S)-dihydroorotate amidohydrolase
   H+ + N-carbamoyl-L-aspartate => H2O + (S)-dihydroorotate  (cytoplasm)
   Genes: KLMA_80178

1191. (S)-dihydroorotate amidohydrolase
   H2O + (S)-dihydroorotate => H+ + N-carbamoyl-L-aspartate  (cytoplasm)
   Genes: KLMA_80178

1192. (S)-dihydroorotate amidohydrolase
   H+ + N-carbamoyl-L-aspartate => H2O + (S)-dihydroorotate  (cytoplasm)
   Genes: KLMA_60037

1193. (S)-dihydroorotate amidohydrolase
   H2O + (S)-dihydroorotate => H+ + N-carbamoyl-L-aspartate  (cytoplasm)
   Genes: KLMA_60037

1194. (S)-dihydroorotate amidohydrolase
   H+ + N-carbamoyl-L-aspartate => H2O + (S)-dihydroorotate  (cytoplasm)
   Genes: KLMA_10633

1195. (S)-dihydroorotate amidohydrolase
   H2O + (S)-dihydroorotate => H+ + N-carbamoyl-L-aspartate  (cytoplasm)
   Genes: KLMA_10633

1196. carbamoyl-phosphate:L-aspartate carbamoyltransferase
   L-aspartate + carbamoyl phosphate => H+ + phosphate + N-carbamoyl-L-aspartate  (cytoplasm)
   Genes: KLMA_80178

1197. carbamoyl-phosphate:L-aspartate carbamoyltransferase
   L-aspartate + carbamoyl phosphate => H+ + phosphate + N-carbamoyl-L-aspartate  (cytoplasm)
   Genes: KLMA_60037

1198. Carbamoyl-phosphate:L-ornithine carbamoyltransferase
   carbamoyl phosphate + L-ornithine => phosphate + L-citrulline  (cytoplasm)
   Genes: KLMA_30168

1199. L-Citrulline:L-aspartate ligase (AMP-forming)
   ATP + L-aspartate + L-citrulline => H+ + AMP + diphosphate + (N(omega)-L-arginino)succinic acid  (cytoplasm)
   Genes: KLMA_10180

1200. 2-(Nomega-L-arginino)succinate arginine-lyase (fumarate-forming)
   (N(omega)-L-arginino)succinic acid => fumarate + L-arginine  (cytoplasm)
   Genes: KLMA_10433

1201. succinate:NAD+ oxidoreductase
   H+ + NADH + fumarate => NAD + succinate  (cytoplasm)
   Genes: KLMA_30274

1202. Arg_synthesis
   ATP + L-arginine + s_1583 => H+ + AMP + diphosphate + s_0428  (cytoplasm)

1203. r_KLMA_10008_peptide_translation
   1231 ATP + 2462 H2O + 1231 GTP + 47 Val-tRNA(Val) + 48 Ile-tRNA(Ile) + 69 Leu-tRNA(Leu) + 17 Trp-tRNA(Trp) + 24 Met-tRNA(Met) + 12 Cys-tRNA(Cys) + 8 His-tRNA(His) + 31 Tyr-tRNA(Tyr) + 49 Ala-tRNA(Ala) + 21 Asn-tRNA(Asn) + 20 Gln-tRNA(Gln) + 41 Gly-tRNA(Gly) + 28 Lys-tRNA(Lys) + 35 Phe-tRNA(Phe) + 18 Pro-tRNA(Pro) + 43 Ser-tRNA(Ser) + 36 Thr-tRNA(Thr) + 20 Asp-tRNA(Asp) + 25 s_0428 + 23 s_0748 => 2462 H+ + 1231 ADP + 2462 phosphate + 1231 GDP + 47 tRNA(Val), cytoplasmic + 48 tRNA(Ile), cytoplasmic + 69 tRNA(Leu), cytoplasmic + 17 tRNA(Trp), cytoplasmic + 24 tRNA(Met), cytoplasmic + 12 tRNA(Cys), cytoplasmic + 8 tRNA(His), cytoplasmic + 31 tRNA(Tyr), cytoplasmic + 49 tRNA(Ala), cytoplasmic + 21 tRNA(Asn), cytoplasmic + 20 tRNA(Gln), cytoplasmic + 41 tRNA(Gly), cytoplasmic + 28 tRNA(Lys), cytoplasmic + 35 tRNA(Phe), cytoplasmic + 18 tRNA(Pro), cytoplasmic + 43 tRNA(Ser), cytoplasmic + 36 tRNA(Thr), cytoplasmic + 20 tRNA(Asp), cytoplasmic + KLMA 10008 peptide + 25 s_1583 + 23 s_1591  (cytoplasm)

1204. KLMA_10008_Post_translation_PSTA_sec_RAC_complex
   KLMA 10008 peptide => KLMA 10008 translocate 1  (cytoplasm)

1205. KLMA_10008_Post_translation_PSTA_sec_Ssa1_Ydj1_Snl1_complex
   ATP + H2O + KLMA 10008 translocate 1 => H+ + ADP + phosphate + KLMA 10008 translocate 2  (cytoplasm)

1206. KLMA_10008_Post_translation_PSTA_sec_SEC61SEC63C_complex
   KLMA 10008 translocate 2 => KLMA 10008 translocate 3  (cytoplasm)

1207. L-Asparagine:tRNA(Asn) ligase (AMP-forming)
   ATP + L-asparagine + tRNA(Asn), cytoplasmic => AMP + diphosphate + Asn-tRNA(Asn)  (cytoplasm)
   Genes: KLMA_10434

1208. r_KLMA_10009_peptide_translation
   1023 ATP + 2046 H2O + 1023 GTP + 40 Val-tRNA(Val) + 37 Ile-tRNA(Ile) + 55 Leu-tRNA(Leu) + 15 Trp-tRNA(Trp) + 18 Met-tRNA(Met) + 8 Cys-tRNA(Cys) + 11 His-tRNA(His) + 17 Tyr-tRNA(Tyr) + 49 Ala-tRNA(Ala) + 12 Asn-tRNA(Asn) + 17 Gln-tRNA(Gln) + 47 Gly-tRNA(Gly) + 17 Lys-tRNA(Lys) + 37 Phe-tRNA(Phe) + 23 Pro-tRNA(Pro) + 50 Ser-tRNA(Ser) + 24 Thr-tRNA(Thr) + 9 Asp-tRNA(Asp) + 14 s_0428 + 11 s_0748 => 2046 H+ + 1023 ADP + 2046 phosphate + 1023 GDP + 40 tRNA(Val), cytoplasmic + 37 tRNA(Ile), cytoplasmic + 55 tRNA(Leu), cytoplasmic + 15 tRNA(Trp), cytoplasmic + 18 tRNA(Met), cytoplasmic + 8 tRNA(Cys), cytoplasmic + 11 tRNA(His), cytoplasmic + 17 tRNA(Tyr), cytoplasmic + 49 tRNA(Ala), cytoplasmic + 12 tRNA(Asn), cytoplasmic + 17 tRNA(Gln), cytoplasmic + 47 tRNA(Gly), cytoplasmic + 17 tRNA(Lys), cytoplasmic + 37 tRNA(Phe), cytoplasmic + 23 tRNA(Pro), cytoplasmic + 50 tRNA(Ser), cytoplasmic + 24 tRNA(Thr), cytoplasmic + 9 tRNA(Asp), cytoplasmic + KLMA 10009 peptide + 14 s_1583 + 11 s_1591  (cytoplasm)

1209. KLMA_10009 signal peptide recognition
   KLMA 10009 peptide => KLMA 10009 translocate 1  (cytoplasm)

1210. KLMA_10009 signal peptide recognition
   KLMA 10009 translocate 1 => KLMA 10009 translocate 2  (cytoplasm)

1211. Biding of KLMA_10009-SRPC-SRC to the translocator SEC61C SRCPC and SRC dissociation
   2 H2O + 2 GTP + KLMA 10009 translocate 2 => H+ + 2 phosphate + 2 GDP + KLMA 10009 translocate 3  (cytoplasm)

1212. Biding of KLMA_10009-SRPC-SRC to the translocator SEC61C alternative SRCPC and SRC dissociation
   2 H2O + 2 GTP + KLMA 10009 translocate 2 => H+ + 2 phosphate + 2 GDP + KLMA 10009 translocate 3  (cytoplasm)

1213. L-Asparagine:tRNA(Asn) ligase (AMP-forming)
   ATP + L-asparagine + tRNA(Asn), cytoplasmic => AMP + diphosphate + Asn-tRNA(Asn)  (cytoplasm)
   Genes: KLMA_10564

1214. r_KLMA_10010_peptide_translation
   1241 ATP + 2482 H2O + 1241 GTP + 54 Val-tRNA(Val) + 50 Ile-tRNA(Ile) + 57 Leu-tRNA(Leu) + 18 Trp-tRNA(Trp) + 28 Met-tRNA(Met) + 11 Cys-tRNA(Cys) + 6 His-tRNA(His) + 32 Tyr-tRNA(Tyr) + 44 Ala-tRNA(Ala) + 21 Asn-tRNA(Asn) + 22 Gln-tRNA(Gln) + 40 Gly-tRNA(Gly) + 35 Lys-tRNA(Lys) + 34 Phe-tRNA(Phe) + 21 Pro-tRNA(Pro) + 47 Ser-tRNA(Ser) + 37 Thr-tRNA(Thr) + 22 Asp-tRNA(Asp) + 19 s_0428 + 22 s_0748 => 2482 H+ + 1241 ADP + 2482 phosphate + 1241 GDP + 54 tRNA(Val), cytoplasmic + 50 tRNA(Ile), cytoplasmic + 57 tRNA(Leu), cytoplasmic + 18 tRNA(Trp), cytoplasmic + 28 tRNA(Met), cytoplasmic + 11 tRNA(Cys), cytoplasmic + 6 tRNA(His), cytoplasmic + 32 tRNA(Tyr), cytoplasmic + 44 tRNA(Ala), cytoplasmic + 21 tRNA(Asn), cytoplasmic + 22 tRNA(Gln), cytoplasmic + 40 tRNA(Gly), cytoplasmic + 35 tRNA(Lys), cytoplasmic + 34 tRNA(Phe), cytoplasmic + 21 tRNA(Pro), cytoplasmic + 47 tRNA(Ser), cytoplasmic + 37 tRNA(Thr), cytoplasmic + 22 tRNA(Asp), cytoplasmic + KLMA 10010 peptide + 19 s_1583 + 22 s_1591  (cytoplasm)

1215. KLMA_10010_Post_translation_PSTA_sec_RAC_complex
   KLMA 10010 peptide => KLMA 10010 translocate 1  (cytoplasm)

1216. KLMA_10010_Post_translation_PSTA_sec_Ssa1_Ydj1_Snl1_complex
   ATP + H2O + KLMA 10010 translocate 1 => H+ + ADP + phosphate + KLMA 10010 translocate 2  (cytoplasm)

1217. KLMA_10010_Post_translation_PSTA_sec_SEC61SEC63C_complex
   KLMA 10010 translocate 2 => KLMA 10010 translocate 3  (cytoplasm)

1218. L-Aspartate:tRNA(Asp) ligase (AMP-forming)
   ATP + L-aspartate + tRNA(Asp), cytoplasmic => AMP + diphosphate + Asp-tRNA(Asp)  (cytoplasm)
   Genes: KLMA_10670

1219. r_KLMA_10012_peptide_translation
   2553 ATP + 5106 H2O + 2553 GTP + 80 Val-tRNA(Val) + 100 Ile-tRNA(Ile) + 99 Leu-tRNA(Leu) + 7 Trp-tRNA(Trp) + 19 Met-tRNA(Met) + 25 Cys-tRNA(Cys) + 23 His-tRNA(His) + 43 Tyr-tRNA(Tyr) + 76 Ala-tRNA(Ala) + 61 Asn-tRNA(Asn) + 40 Gln-tRNA(Gln) + 123 Gly-tRNA(Gly) + 91 Lys-tRNA(Lys) + 56 Phe-tRNA(Phe) + 55 Pro-tRNA(Pro) + 85 Ser-tRNA(Ser) + 80 Thr-tRNA(Thr) + 65 Asp-tRNA(Asp) + 53 s_0428 + 95 s_0748 => 5106 H+ + 2553 ADP + 5106 phosphate + 2553 GDP + 80 tRNA(Val), cytoplasmic + 100 tRNA(Ile), cytoplasmic + 99 tRNA(Leu), cytoplasmic + 7 tRNA(Trp), cytoplasmic + 19 tRNA(Met), cytoplasmic + 25 tRNA(Cys), cytoplasmic + 23 tRNA(His), cytoplasmic + 43 tRNA(Tyr), cytoplasmic + 76 tRNA(Ala), cytoplasmic + 61 tRNA(Asn), cytoplasmic + 40 tRNA(Gln), cytoplasmic + 123 tRNA(Gly), cytoplasmic + 91 tRNA(Lys), cytoplasmic + 56 tRNA(Phe), cytoplasmic + 55 tRNA(Pro), cytoplasmic + 85 tRNA(Ser), cytoplasmic + 80 tRNA(Thr), cytoplasmic + 65 tRNA(Asp), cytoplasmic + KLMA 10012 peptide + 53 s_1583 + 95 s_1591  (cytoplasm)

1220. KLMA_10012 folding into c
   KLMA 10012 peptide => KLMA 10012 folding  (cytoplasm)

1221. r_0857_1_complex_formation
   KLMA 10012 folding => r 0857 1 complex  (cytoplasm)

1222. KLMA_10012 Misfolding
   KLMA 10012 folding => KLMA 10012 misfolding  (cytoplasm)

1223. KLMA_10012 Misfolding
   KLMA 10012 misfolding => KLMA 10012 subunit  (cytoplasm)

1224. r_KLMA_10012_subunit_degradation
   1657 ATP + 1657 H2O + KLMA 10012 subunit => 1657 H+ + 1657 ADP + 1657 phosphate + 123 L-glycine + 85 L-serine + 95 L-glutamate + 40 L-glutamine + 65 L-aspartate + 76 L-alanine + 61 L-asparagine + 53 L-arginine + 80 L-threonine + 25 L-cysteine + 7 L-tryptophan + 19 L-methionine + 99 L-leucine + 80 L-valine + 100 L-isoleucine + 91 L-lysine + 55 L-proline + 23 L-histidine + 56 L-phenylalanine + 43 L-tyrosine  (cytoplasm)

1225. L-Asparagine amidohydrolase
   H2O + L-asparagine => ammonium + L-aspartate  (cytoplasm)
   Genes: KLMA_50345

1226. IMP:L-aspartate ligase (GDP-forming)
   GTP + IMP + L-aspartate => 3 H+ + phosphate + GDP + adenylo-succinate  (cytoplasm)
   Genes: KLMA_50610

1227. N6-(1,2-dicarboxyethyl)AMP AMP-lyase (fumarate-forming)
   adenylo-succinate => AMP + fumarate  (cytoplasm)
   Genes: KLMA_30075

1228. L-aspartate:ammonia ligase (AMP-forming)
   ATP + ammonium + L-aspartate => H+ + AMP + diphosphate + L-asparagine  (cytoplasm)
   Genes: KLMA_70281

1229. L-aspartate:ammonia ligase (AMP-forming)
   ATP + ammonium + L-aspartate => H+ + AMP + diphosphate + L-asparagine  (cytoplasm)
   Genes: KLMA_20665

1230. L-aspartate:L-glutamine amido-ligase (AMP-forming)
   ATP + H2O + L-glutamine + L-aspartate => H+ + AMP + diphosphate + L-glutamate + L-asparagine  (cytoplasm)
   Genes: KLMA_70281

1231. L-Phenylalanine:2-oxoglutarate aminotransferase
   L-glutamate + keto-phenylpyruvate => 2-oxoglutarate + L-phenylalanine  (cytoplasm)
   Genes: KLMA_20153

1232. L-erythro-4-hydroxyglutamate:2-oxoglutarate aminotransferase
   2-oxoglutarate + erythro-4-hydroxy-L-glutamic acid => H+ + L-glutamate + D-4-hydroxy-2-oxoglutarate  (cytoplasm)
   Genes: KLMA_40083

1233. L-Phenylalanine:2-oxoglutarate aminotransferase
   L-glutamate + keto-phenylpyruvate => 2-oxoglutarate + L-phenylalanine  (cytoplasm)
   Genes: KLMA_40083

1234. 5-Amino-2-oxopentanoate:2-oxoglutarate aminotransferase
   2-oxoglutarate + L-histidinol phosphate => L-glutamate + 3-(imidazol-4-yl)-2-oxopropyl dihydrogen phosphate  (cytoplasm)
   Genes: KLMA_80165

1235. D-erythro-1-(Imidazol-4-yl)glycerol 3-phosphate hydro-lyase
   H2O + 3-(imidazol-4-yl)-2-oxopropyl dihydrogen phosphate => D-erythro-1-(imidazol-4-yl)glycerol 3-phosphate  (cytoplasm)
   Genes: KLMA_50038

1236. D-erythro-1-(Imidazol-4-yl)glycerol 3-phosphate hydro-lyase
   D-erythro-1-(imidazol-4-yl)glycerol 3-phosphate => H2O + 3-(imidazol-4-yl)-2-oxopropyl dihydrogen phosphate  (cytoplasm)
   Genes: KLMA_50038

1237. L-Phenylalanine:2-oxoglutarate aminotransferase
   L-glutamate + keto-phenylpyruvate => 2-oxoglutarate + L-phenylalanine  (cytoplasm)
   Genes: KLMA_20259

1238. L-Phenylalanine:2-oxoglutarate aminotransferase
   2-oxoglutarate + L-phenylalanine => L-glutamate + keto-phenylpyruvate  (cytoplasm)
   Genes: KLMA_20153

1239. phenylpyruvate carboxy-lyase (phenylacetaldehyde-forming)
   H+ + keto-phenylpyruvate => CO2 + phenylacetaldehyde  (cytoplasm)
   Genes: KLMA_20597

1240. Phenylacetaldehyde:NAD+ oxidoreductase
   H2O + NAD + phenylacetaldehyde => 2 H+ + NADH + phenylacetic acid  (cytoplasm)
   Genes: KLMA_20673

1241. Phenylacetaldehyde:NAD+ oxidoreductase
   2 H+ + NADH + phenylacetic acid => H2O + NAD + phenylacetaldehyde  (cytoplasm)
   Genes: KLMA_20673

1242. Phenylacetaldehyde:NAD+ oxidoreductase
   H2O + NAD + phenylacetaldehyde => 2 H+ + NADH + phenylacetic acid  (cytoplasm)
   Genes: KLMA_50012

1243. Phenylacetaldehyde:NAD+ oxidoreductase
   2 H+ + NADH + phenylacetic acid => H2O + NAD + phenylacetaldehyde  (cytoplasm)
   Genes: KLMA_50012

1244. Phenylacetaldehyde:NAD+ oxidoreductase
   H2O + NAD + phenylacetaldehyde => 2 H+ + NADH + phenylacetic acid  (cytoplasm)
   Genes: KLMA_40404

1245. Phenylacetaldehyde:NAD+ oxidoreductase
   2 H+ + NADH + phenylacetic acid => H2O + NAD + phenylacetaldehyde  (cytoplasm)
   Genes: KLMA_40404

1246. Phenylacetaldehyde:NAD+ oxidoreductase
   H2O + NAD + phenylacetaldehyde => 2 H+ + NADH + phenylacetic acid  (cytoplasm)
   Genes: KLMA_10742

1247. Phenylacetaldehyde:NAD+ oxidoreductase
   2 H+ + NADH + phenylacetic acid => H2O + NAD + phenylacetaldehyde  (cytoplasm)
   Genes: KLMA_10742

1248. Phenylacetaldehyde:NAD+ oxidoreductase
   H2O + NAD + phenylacetaldehyde => 2 H+ + NADH + phenylacetic acid  (cytoplasm)
   Genes: KLMA_20672

1249. Phenylacetaldehyde:NAD+ oxidoreductase
   2 H+ + NADH + phenylacetic acid => H2O + NAD + phenylacetaldehyde  (cytoplasm)
   Genes: KLMA_20672

1250. Aldehyde:NADP+ oxidoreductase
   H2O + NADP(+) + phenylacetaldehyde => 2 H+ + NADPH + phenylacetic acid  (cytoplasm)
   Genes: KLMA_20673

1251. Aldehyde:NADP+ oxidoreductase
   2 H+ + NADPH + phenylacetic acid => H2O + NADP(+) + phenylacetaldehyde  (cytoplasm)
   Genes: KLMA_20673

1252. trans-Dec-2-enoyl-CoA reductase
   NADP(+) + decanoyl-CoA => H+ + NADPH + trans-dec-2-enoyl-CoA  (cytoplasm)
   Genes: KLMA_60271

1253. (S)-Hydroxydecanoyl-CoA hydro-lyase
   H2O + trans-dec-2-enoyl-CoA => (R)-3-hydroxydecanoyl-CoA  (cytoplasm)
   Genes: KLMA_70426

1254. (S)-hydroxydecanoyl-CoA:NAD+ oxidoreductase
   NAD + (R)-3-hydroxydecanoyl-CoA => H+ + NADH + 3-oxodecanoyl-CoA  (cytoplasm)
   Genes: KLMA_70426

1255. (S)-hydroxydecanoyl-CoA:NAD+ oxidoreductase
   H+ + NADH + 3-oxodecanoyl-CoA => NAD + (R)-3-hydroxydecanoyl-CoA  (cytoplasm)
   Genes: KLMA_70426

1256. (S)-hydroxydecanoyl-CoA:NAD+ oxidoreductase
   NAD + (R)-3-hydroxydecanoyl-CoA => H+ + NADH + 3-oxodecanoyl-CoA  (cytoplasm)
   Genes: KLMA_30357

1257. (S)-hydroxydecanoyl-CoA:NAD+ oxidoreductase
   H+ + NADH + 3-oxodecanoyl-CoA => NAD + (R)-3-hydroxydecanoyl-CoA  (cytoplasm)
   Genes: KLMA_30357

1258. (S)-Hydroxydecanoyl-CoA hydro-lyase
   (R)-3-hydroxydecanoyl-CoA => H2O + trans-dec-2-enoyl-CoA  (cytoplasm)
   Genes: KLMA_70426

1259. trans-Dec-2-enoyl-CoA reductase
   H+ + NADPH + trans-dec-2-enoyl-CoA => NADP(+) + decanoyl-CoA  (cytoplasm)
   Genes: KLMA_60271

1260. trans-Dodec-2-enoyl-CoA reductase
   NADP(+) + lauroyl-CoA => H+ + NADPH + trans-dodec-2-enoyl-CoA  (cytoplasm)
   Genes: KLMA_60271

1261. (S)-3-Hydroxydodecanoyl-CoA hydro-lyase
   H2O + trans-dodec-2-enoyl-CoA => (R)-3-hydroxylauroyl-CoA  (cytoplasm)
   Genes: KLMA_70426

1262. (S)-3-Hydroxydodecanoyl-CoA hydro-lyase
   (R)-3-hydroxylauroyl-CoA => H2O + trans-dodec-2-enoyl-CoA  (cytoplasm)
   Genes: KLMA_70426

1263. trans-Dodec-2-enoyl-CoA reductase
   H+ + NADPH + trans-dodec-2-enoyl-CoA => NADP(+) + lauroyl-CoA  (cytoplasm)
   Genes: KLMA_60271

1264. Lauroyl-CoA:(acceptor) 2,3-oxidoreductase
   H+ + FAD + lauroyl-CoA => FADH2 + trans-dodec-2-enoyl-CoA  (cytoplasm)
   Genes: KLMA_60029

1265. Lauroyl-CoA:(acceptor) 2,3-oxidoreductase
   H+ + FAD + lauroyl-CoA => FADH2 + trans-dodec-2-enoyl-CoA  (cytoplasm)
   Genes: KLMA_20263

1266. trans-Hex-2-enoyl-CoA reductase
   NADP(+) + hexanoyl-CoA => H+ + NADPH + trans-hex-2-enoyl-CoA  (cytoplasm)
   Genes: KLMA_60271

1267. (S)-Hydroxyhexanoyl-CoA hydro-lyase
   H2O + trans-hex-2-enoyl-CoA => (S)-hydroxyhexanoyl-CoA  (cytoplasm)
   Genes: KLMA_70426

1268. (S)-hydroxyhexanoyl-CoA:NAD+ oxidoreductase
   NAD + (S)-hydroxyhexanoyl-CoA => H+ + NADH + 3-oxohexanoyl-CoA  (cytoplasm)
   Genes: KLMA_70426

1269. (S)-hydroxyhexanoyl-CoA:NAD+ oxidoreductase
   H+ + NADH + 3-oxohexanoyl-CoA => NAD + (S)-hydroxyhexanoyl-CoA  (cytoplasm)
   Genes: KLMA_70426

1270. (S)-hydroxyhexanoyl-CoA:NAD+ oxidoreductase
   NAD + (S)-hydroxyhexanoyl-CoA => H+ + NADH + 3-oxohexanoyl-CoA  (cytoplasm)
   Genes: KLMA_30357

1271. (S)-hydroxyhexanoyl-CoA:NAD+ oxidoreductase
   H+ + NADH + 3-oxohexanoyl-CoA => NAD + (S)-hydroxyhexanoyl-CoA  (cytoplasm)
   Genes: KLMA_30357

1272. (S)-Hydroxyhexanoyl-CoA hydro-lyase
   (S)-hydroxyhexanoyl-CoA => H2O + trans-hex-2-enoyl-CoA  (cytoplasm)
   Genes: KLMA_70426

1273. trans-Hex-2-enoyl-CoA reductase
   H+ + NADPH + trans-hex-2-enoyl-CoA => NADP(+) + hexanoyl-CoA  (cytoplasm)
   Genes: KLMA_60271

1274. trans-Oct-2-enoyl-CoA reductase
   NADP(+) + octanoyl-CoA => H+ + NADPH + trans-oct-2-enoyl-CoA  (cytoplasm)
   Genes: KLMA_60271

1275. (S)-Hydroxyoctanoyl-CoA hydro-lyase
   H2O + trans-oct-2-enoyl-CoA => (S)-3-hydroxyoctanoyl-CoA  (cytoplasm)
   Genes: KLMA_70426

1276. (S)-hydroxyoctanoyl-CoA:NAD+ oxidoreductase
   NAD + (S)-3-hydroxyoctanoyl-CoA => H+ + NADH + 3-oxooctanoyl-CoA  (cytoplasm)
   Genes: KLMA_70426

1277. (S)-hydroxyoctanoyl-CoA:NAD+ oxidoreductase
   H+ + NADH + 3-oxooctanoyl-CoA => NAD + (S)-3-hydroxyoctanoyl-CoA  (cytoplasm)
   Genes: KLMA_70426

1278. (S)-hydroxyoctanoyl-CoA:NAD+ oxidoreductase
   NAD + (S)-3-hydroxyoctanoyl-CoA => H+ + NADH + 3-oxooctanoyl-CoA  (cytoplasm)
   Genes: KLMA_30357

1279. (S)-hydroxyoctanoyl-CoA:NAD+ oxidoreductase
   H+ + NADH + 3-oxooctanoyl-CoA => NAD + (S)-3-hydroxyoctanoyl-CoA  (cytoplasm)
   Genes: KLMA_30357

1280. (S)-Hydroxyoctanoyl-CoA hydro-lyase
   (S)-3-hydroxyoctanoyl-CoA => H2O + trans-oct-2-enoyl-CoA  (cytoplasm)
   Genes: KLMA_70426

1281. trans-Oct-2-enoyl-CoA reductase
   H+ + NADPH + trans-oct-2-enoyl-CoA => NADP(+) + octanoyl-CoA  (cytoplasm)
   Genes: KLMA_60271

1282. trans-Tetradec-2-enoyl-CoA reductase
   NADP(+) + myristoyl-CoA => H+ + NADPH + trans-tetradec-2-enoyl-CoA  (cytoplasm)
   Genes: KLMA_60271

1283. (S)-3-Hydroxytetradecanoyl-CoA hydro-lyase
   H2O + trans-tetradec-2-enoyl-CoA => (S)-3-hydroxytetradecanoyl-CoA  (cytoplasm)
   Genes: KLMA_70426

1284. (S)-3-Hydroxytetradecanoyl-CoA:NAD+ oxidoreductase
   NAD + (S)-3-hydroxytetradecanoyl-CoA => H+ + NADH + 3-oxotetradecanoyl-CoA  (cytoplasm)
   Genes: KLMA_70426

1285. (S)-3-Hydroxytetradecanoyl-CoA:NAD+ oxidoreductase
   H+ + NADH + 3-oxotetradecanoyl-CoA => NAD + (S)-3-hydroxytetradecanoyl-CoA  (cytoplasm)
   Genes: KLMA_70426

1286. (S)-3-Hydroxytetradecanoyl-CoA:NAD+ oxidoreductase
   NAD + (S)-3-hydroxytetradecanoyl-CoA => H+ + NADH + 3-oxotetradecanoyl-CoA  (cytoplasm)
   Genes: KLMA_30357

1287. (S)-3-Hydroxytetradecanoyl-CoA:NAD+ oxidoreductase
   H+ + NADH + 3-oxotetradecanoyl-CoA => NAD + (S)-3-hydroxytetradecanoyl-CoA  (cytoplasm)
   Genes: KLMA_30357

1288. (S)-3-Hydroxytetradecanoyl-CoA hydro-lyase
   (S)-3-hydroxytetradecanoyl-CoA => H2O + trans-tetradec-2-enoyl-CoA  (cytoplasm)
   Genes: KLMA_70426

1289. trans-Tetradec-2-enoyl-CoA reductase
   H+ + NADPH + trans-tetradec-2-enoyl-CoA => NADP(+) + myristoyl-CoA  (cytoplasm)
   Genes: KLMA_60271

1290. Tetradecanoyl-CoA:(acceptor) 2,3-oxidoreductase
   H+ + FAD + myristoyl-CoA => FADH2 + trans-tetradec-2-enoyl-CoA  (cytoplasm)
   Genes: KLMA_60029

1291. Tetradecanoyl-CoA:(acceptor) 2,3-oxidoreductase
   H+ + FAD + myristoyl-CoA => FADH2 + trans-tetradec-2-enoyl-CoA  (cytoplasm)
   Genes: KLMA_20263

1292. myristoyl-CoA:acetylCoA C-myristoyltransferase
   acetyl-CoA + myristoyl-CoA => CoA + 3-oxopalmitoyl-CoA  (cytoplasm)
   Genes: KLMA_20220

1293. (S)-3-Hydroxyhexadecanoyl-CoA:NAD+ oxidoreductase
   H+ + NADH + 3-oxopalmitoyl-CoA => NAD + (S)-3-hydroxypalmitoyl-CoA  (cytoplasm)
   Genes: KLMA_70426